One subsystem of Astrocyte with PAP GSMM (SchroederLabWSU/ecMMU1868-TPS), a genome-scale metabolic model of Mus musculus: 6163 reactions and 291 genes (part 10 of 38).

1265. Transport of Bile Acid, Ursodeoxycholate, Active Transport
   Ursodeoxycholate [cytoplasm] + Adenosine Triphosphate [cytoplasm] + Water [cytoplasm] + 272.809 prot_E9Q236 [cytoplasm] → Ursodeoxycholate [extracellular] + Adenosine Diphosphate [cytoplasm] + Proton [cytoplasm] + Orthophosphate [cytoplasm]
   Genes: Abcc4

1266. Ursodeoxycholic acid transport via bicarbonate countertransport
   Ursodeoxycholate [extracellular] + Bicarbonate [cytoplasm] + 0.0292857 prot_Q8BZU3 [cytoplasm] → Ursodeoxycholate [cytoplasm] + Bicarbonate [extracellular]
   Genes: Slco2b1

1267. Ursodeoxycholic acid transport via bicarbonate countertransport (reversible)
   Ursodeoxycholate [cytoplasm] + Bicarbonate [extracellular] + 3.6889 prot_A0A0N4SUN2 [cytoplasm] → Ursodeoxycholate [extracellular] + Bicarbonate [cytoplasm]
   Genes: Slco1b2

1268. Ursodeoxycholic acid transport via bicarbonate countertransport
   Ursodeoxycholate [extracellular] + Bicarbonate [cytoplasm] + 30.4622 prot_Q80WK2 [cytoplasm] → Ursodeoxycholate [cytoplasm] + Bicarbonate [extracellular]
   Genes: Slc51b

1269. Ursodeoxycholic acid transport via bicarbonate countertransport (reversible)
   Ursodeoxycholate [cytoplasm] + Bicarbonate [extracellular] + 0.0292857 prot_Q8BZU3 [cytoplasm] → Ursodeoxycholate [extracellular] + Bicarbonate [cytoplasm]
   Genes: Slco2b1

1270. Ursodeoxycholic acid transport via bicarbonate countertransport
   Ursodeoxycholate [extracellular] + Bicarbonate [cytoplasm] + 4.98888 prot_Q8R000 [cytoplasm] → Ursodeoxycholate [cytoplasm] + Bicarbonate [extracellular]
   Genes: Slc51a

1271. Ursodeoxycholic acid transport via bicarbonate countertransport (reversible)
   Ursodeoxycholate [cytoplasm] + Bicarbonate [extracellular] + 30.4622 prot_Q80WK2 [cytoplasm] → Ursodeoxycholate [extracellular] + Bicarbonate [cytoplasm]
   Genes: Slc51b

1272. Resistance-Nodulation-Cell Division (RND) TCDB:2.A.60.1.14
   Ursodeoxycholate [extracellular] + Glutathionyl-Leuc4 [cytoplasm] + Bicarbonate [cytoplasm] + 1459.8 prot_Q99K89 [cytoplasm] → Ursodeoxycholate [cytoplasm] + Glutathionyl-Leuc4 [extracellular] + Bicarbonate [extracellular]
   Genes: Slco1a5
   MetaNetX MNXR106072

1273. Ursodeoxycholic acid transport via bicarbonate countertransport (reversible)
   Ursodeoxycholate [cytoplasm] + Bicarbonate [extracellular] + 4.98888 prot_Q8R000 [cytoplasm] → Ursodeoxycholate [extracellular] + Bicarbonate [cytoplasm]
   Genes: Slc51a

1274. Resistance-Nodulation-Cell Division (RND) TCDB:2.A.60.1.14
   Ursodeoxycholate [extracellular] + 1-(S-Glutathionyl)-2,4-Dinitrobenzene [cytoplasm] + Bicarbonate [cytoplasm] + 0.567566 prot_Q99K89 [cytoplasm] → Ursodeoxycholate [cytoplasm] + 1-(S-Glutathionyl)-2,4-Dinitrobenzene [extracellular] + Bicarbonate [extracellular]
   Genes: Slco1a5
   MetaNetX MNXR106073

1275. Bicarbonate transport (Na/HCO3 1:3 cotransport)
   3 Bicarbonate [extracellular] + Sodium [extracellular] + 3.60236 prot_D3YVG0 [cytoplasm] → 3 Bicarbonate [cytoplasm] + Sodium [cytoplasm]
   Genes: Slc4a5
   MetaNetX MNXR94894

1276. Coprostanol transport via bicarbonate countertransport
   Coprostanol [extracellular] + Bicarbonate [cytoplasm] + 3.6889 prot_A0A0N4SUN2 [cytoplasm] → Coprostanol [cytoplasm] + Bicarbonate [extracellular]
   Genes: Slco1b2

1277. Coprostanol ABC bile acid transporter
   Adenosine Triphosphate [cytoplasm] + Coprostanol [cytoplasm] + Water [cytoplasm] + 9.13427 prot_Q9CVX4 [cytoplasm] → Adenosine Diphosphate [cytoplasm] + Coprostanol [extracellular] + Proton [cytoplasm] + Orthophosphate [cytoplasm]
   Genes: Abcc3

1278. Coprostanol transport via sodium cotransport
   Coprostanol [extracellular] + 2 Sodium [extracellular] + 1309.53 prot_A0A8V5KH54 [cytoplasm] → Coprostanol [cytoplasm] + 2 Sodium [cytoplasm]
   Genes: Slc10a1

1279. Coprostanol ABC bile acid transporter
   Adenosine Triphosphate [cytoplasm] + Coprostanol [cytoplasm] + Water [cytoplasm] + 1019.69 prot_Q9JL39 [cytoplasm] → Adenosine Diphosphate [cytoplasm] + Coprostanol [extracellular] + Proton [cytoplasm] + Orthophosphate [cytoplasm]
   Genes: Abcb11

1280. Coprostanol transport via sodium cotransport
   Coprostanol [extracellular] + 2 Sodium [extracellular] + 15.2239 prot_P70172 [cytoplasm] → Coprostanol [cytoplasm] + 2 Sodium [cytoplasm]
   Genes: Slc10a2

1281. Coprostanol ABC bile acid transporter
   Adenosine Triphosphate [cytoplasm] + Coprostanol [cytoplasm] + Water [cytoplasm] + 13.569 prot_Q9JL42 [cytoplasm] → Adenosine Diphosphate [cytoplasm] + Coprostanol [extracellular] + Proton [cytoplasm] + Orthophosphate [cytoplasm]
   Genes: Abcc2

1282. Coprostanol transport via bicarbonate countertransport
   Coprostanol [extracellular] + Bicarbonate [cytoplasm] + 0.0292857 prot_Q8BZU3 [cytoplasm] → Coprostanol [cytoplasm] + Bicarbonate [extracellular]
   Genes: Slco2b1

1283. Coprostanol ABC bile acid transporter
   Adenosine Triphosphate [cytoplasm] + Coprostanol [cytoplasm] + Water [cytoplasm] + 168.807 prot_E9Q236 [cytoplasm] → Adenosine Diphosphate [cytoplasm] + Coprostanol [extracellular] + Proton [cytoplasm] + Orthophosphate [cytoplasm]
   Genes: Abcc4

1284. Coprostanol transport via bicarbonate countertransport
   Coprostanol [extracellular] + Bicarbonate [cytoplasm] + 23.9231 prot_Q80WK2 [cytoplasm] → Coprostanol [cytoplasm] + Bicarbonate [extracellular]
   Genes: Slc51b

1285. Coprostanol transport via bicarbonate countertransport (reversible)
   Coprostanol [cytoplasm] + Bicarbonate [extracellular] + 3.6889 prot_A0A0N4SUN2 [cytoplasm] → Coprostanol [extracellular] + Bicarbonate [cytoplasm]
   Genes: Slco1b2

1286. Coprostanol transport via bicarbonate countertransport
   Coprostanol [extracellular] + Bicarbonate [cytoplasm] + 4.54407 prot_Q8R000 [cytoplasm] → Coprostanol [cytoplasm] + Bicarbonate [extracellular]
   Genes: Slc51a

1287. Coprostanol transport via bicarbonate countertransport (reversible)
   Coprostanol [cytoplasm] + Bicarbonate [extracellular] + 0.0292857 prot_Q8BZU3 [cytoplasm] → Coprostanol [extracellular] + Bicarbonate [cytoplasm]
   Genes: Slco2b1

1288. Deoxycholic acid 3-sulfate transport via bicarbonate countertransport
   Deoxycholic acid 3-sulfate [extracellular] + Bicarbonate [cytoplasm] + 3.6889 prot_A0A0N4SUN2 [cytoplasm] → Deoxycholic acid 3-sulfate [cytoplasm] + Bicarbonate [extracellular]
   Genes: Slco1b2

1289. Deoxycholic acid 3-sulfate ABC bile acid transporter
   Adenosine Triphosphate [cytoplasm] + Deoxycholic acid 3-sulfate [cytoplasm] + Water [cytoplasm] + 2.70501 prot_Q9CVX4 [cytoplasm] → Adenosine Diphosphate [cytoplasm] + Deoxycholic acid 3-sulfate [extracellular] + Proton [cytoplasm] + Orthophosphate [cytoplasm]
   Genes: Abcc3

1290. Deoxycholic acid 3-sulfate transport via bicarbonate countertransport
   Deoxycholic acid 3-sulfate [extracellular] + Bicarbonate [cytoplasm] + 0.0292857 prot_Q8BZU3 [cytoplasm] → Deoxycholic acid 3-sulfate [cytoplasm] + Bicarbonate [extracellular]
   Genes: Slco2b1

1291. Deoxycholic acid 3-sulfate ABC bile acid transporter
   Adenosine Triphosphate [cytoplasm] + Deoxycholic acid 3-sulfate [cytoplasm] + Water [cytoplasm] + 89.8106 prot_E9Q236 [cytoplasm] → Adenosine Diphosphate [cytoplasm] + Deoxycholic acid 3-sulfate [extracellular] + Proton [cytoplasm] + Orthophosphate [cytoplasm]
   Genes: Abcc4

1292. Deoxycholic acid 3-sulfate ABC bile acid transporter
   Adenosine Triphosphate [cytoplasm] + Deoxycholic acid 3-sulfate [cytoplasm] + Water [cytoplasm] + 5.34047 prot_Q9JL42 [cytoplasm] → Adenosine Diphosphate [cytoplasm] + Deoxycholic acid 3-sulfate [extracellular] + Proton [cytoplasm] + Orthophosphate [cytoplasm]
   Genes: Abcc2

1293. Deoxycholic acid 3-sulfate ABC bile acid transporter
   Adenosine Triphosphate [cytoplasm] + Deoxycholic acid 3-sulfate [cytoplasm] + Water [cytoplasm] + 2.79934 prot_A0A0N4SWA2 [cytoplasm] → Adenosine Diphosphate [cytoplasm] + Deoxycholic acid 3-sulfate [extracellular] + Proton [cytoplasm] + Orthophosphate [cytoplasm]
   Genes: Abcg2

1294. Deoxycholic acid 3-sulfate transport via bicarbonate countertransport (reversible)
   Deoxycholic acid 3-sulfate [cytoplasm] + Bicarbonate [extracellular] + 3.6889 prot_A0A0N4SUN2 [cytoplasm] → Deoxycholic acid 3-sulfate [extracellular] + Bicarbonate [cytoplasm]
   Genes: Slco1b2

1295. Dehydroepiandrosterone sulfate transport via bicarbonate countertransport
   3Beta-Hydroxyandrost-5-En-17-One 3-Sulfate [extracellular] + Bicarbonate [cytoplasm] + 0.0292857 prot_Q8BZU3 [cytoplasm] → 3Beta-Hydroxyandrost-5-En-17-One 3-Sulfate [cytoplasm] + Bicarbonate [extracellular]
   Genes: Slco2b1
   MetaNetX MNXR97396

1296. Dhea Transport by ABCa11
   Adenosine Triphosphate [cytoplasm] + 3Beta-Hydroxyandrost-5-En-17-One 3-Sulfate [cytoplasm] + Water [cytoplasm] + 62.4551 prot_E9Q236 [cytoplasm] → Adenosine Diphosphate [cytoplasm] + 3Beta-Hydroxyandrost-5-En-17-One 3-Sulfate [extracellular] + Proton [cytoplasm] + Orthophosphate [cytoplasm]
   Genes: Abcc4

1297. Dehydroepiandrosterone sulfate transport via bicarbonate countertransport
   3Beta-Hydroxyandrost-5-En-17-One 3-Sulfate [extracellular] + Bicarbonate [cytoplasm] + 219.258 prot_Q99K89 [cytoplasm] → 3Beta-Hydroxyandrost-5-En-17-One 3-Sulfate [cytoplasm] + Bicarbonate [extracellular]
   Genes: Slco1a5
   MetaNetX MNXR97396

1298. Dehydroepiandrosterone sulfate transport via bicarbonate countertransport (reversible)
   3Beta-Hydroxyandrost-5-En-17-One 3-Sulfate [cytoplasm] + Bicarbonate [extracellular] + 0.0292857 prot_Q8BZU3 [cytoplasm] → 3Beta-Hydroxyandrost-5-En-17-One 3-Sulfate [extracellular] + Bicarbonate [cytoplasm]
   Genes: Slco2b1
   MetaNetX MNXR97396

1299. Dehydroepiandrosterone sulfate transport via bicarbonate countertransport
   3Beta-Hydroxyandrost-5-En-17-One 3-Sulfate [extracellular] + Bicarbonate [cytoplasm] + 3.6889 prot_A0A0N4SUN2 [cytoplasm] → 3Beta-Hydroxyandrost-5-En-17-One 3-Sulfate [cytoplasm] + Bicarbonate [extracellular]
   Genes: Slco1b2
   MetaNetX MNXR97396

1300. Dehydroepiandrosterone sulfate transport via bicarbonate countertransport (reversible)
   3Beta-Hydroxyandrost-5-En-17-One 3-Sulfate [cytoplasm] + Bicarbonate [extracellular] + 219.258 prot_Q99K89 [cytoplasm] → 3Beta-Hydroxyandrost-5-En-17-One 3-Sulfate [extracellular] + Bicarbonate [cytoplasm]
   Genes: Slco1a5
   MetaNetX MNXR97396

1301. HMR 9623
   2-Oxoglutarate [cytoplasm] + 3Beta-Hydroxyandrost-5-En-17-One 3-Sulfate [extracellular] + 0.0383266 prot_A0A3B2WD85 [cytoplasm] → 2-Oxoglutarate [extracellular] + 3Beta-Hydroxyandrost-5-En-17-One 3-Sulfate [cytoplasm]
   Genes: Slc22a7

1302. Transport of 2-Hydroxy-Glutarate, Extracellular, Antiport
   2-Hydroxy-Glutarate [cytoplasm] + 2-Oxoglutarate [extracellular] + 1.66344 prot_O88909 [cytoplasm] → 2-Hydroxy-Glutarate [extracellular] + 2-Oxoglutarate [cytoplasm]
   Genes: Slc22a8

1303. Transport of 2-Hydroxy-Glutarate, Extracellular, Antiport (reversible)
   2-Hydroxy-Glutarate [extracellular] + 2-Oxoglutarate [cytoplasm] + 1.66344 prot_O88909 [cytoplasm] → 2-Hydroxy-Glutarate [cytoplasm] + 2-Oxoglutarate [extracellular]
   Genes: Slc22a8

1304. Transport of 2-Hydroxy-Glutarate, Extracellular
   2-Hydroxy-Glutarate [cytoplasm] → 2-Hydroxy-Glutarate [extracellular]

1305. Transport of 2-Oxoadipate by Alpha-Ketoglutarate Antiport
   2-Oxoadipate [cytoplasm] + 2-Oxoglutarate [extracellular] → 2-Oxoadipate [extracellular] + 2-Oxoglutarate [cytoplasm]

1306. Transport of 2-Oxoadipate by Alpha-Ketoglutarate Antiport (reversible)
   2-Oxoadipate [extracellular] + 2-Oxoglutarate [cytoplasm] → 2-Oxoadipate [cytoplasm] + 2-Oxoglutarate [extracellular]

1307. Transport of 3-Hydroxy-Glutarate, Extracellular, Antiport
   3-Hydroxy-Glutarate [cytoplasm] + 2-Oxoglutarate [extracellular] + 1.66344 prot_O88909 [cytoplasm] → 3-Hydroxy-Glutarate [extracellular] + 2-Oxoglutarate [cytoplasm]
   Genes: Slc22a8

1308. Transport of 3-Hydroxy-Glutarate, Extracellular, Antiport (reversible)
   3-Hydroxy-Glutarate [extracellular] + 2-Oxoglutarate [cytoplasm] + 1.66344 prot_O88909 [cytoplasm] → 3-Hydroxy-Glutarate [cytoplasm] + 2-Oxoglutarate [extracellular]
   Genes: Slc22a8

1309. Transport of 3-Hydroxy-Glutarate, Extracellular
   3-Hydroxy-Glutarate [cytoplasm] → 3-Hydroxy-Glutarate [extracellular]

1310. AKG transport via sodium symport
   2-Oxoglutarate [extracellular] + 3 Sodium [extracellular] + 41.2044 prot_Q91Y63 [cytoplasm] → 2-Oxoglutarate [cytoplasm] + 3 Sodium [cytoplasm]
   Genes: Slc13a3
   MetaNetX MNXR95662

1311. AKG transport via sodium symport (reversible)
   2-Oxoglutarate [cytoplasm] + 3 Sodium [cytoplasm] + 41.2044 prot_Q91Y63 [cytoplasm] → 2-Oxoglutarate [extracellular] + 3 Sodium [extracellular]
   Genes: Slc13a3
   MetaNetX MNXR95662

1312. Transport by Oat1/Oat3 into Extracellular Space (reversible)
   5-Hydroxytryptophol [cytoplasm] + 2-Oxoglutarate [extracellular] + 85.4886 prot_Q8VC69 [cytoplasm] → 5-Hydroxytryptophol [extracellular] + 2-Oxoglutarate [cytoplasm]
   Genes: Slc22a6

1313. Transport by Oat1/Oat3 into Extracellular Space
   5-Hydroxytryptophol [extracellular] + 2-Oxoglutarate [cytoplasm] + 85.4886 prot_Q8VC69 [cytoplasm] → 5-Hydroxytryptophol [cytoplasm] + 2-Oxoglutarate [extracellular]
   Genes: Slc22a6

1314. Transport by Oat1/Oat3 into Extracellular Space (reversible)
   5-Hydroxytryptophol [cytoplasm] + 2-Oxoglutarate [extracellular] + 1.66344 prot_O88909 [cytoplasm] → 5-Hydroxytryptophol [extracellular] + 2-Oxoglutarate [cytoplasm]
   Genes: Slc22a8

1315. Transport by Oat1/Oat3 into Extracellular Space
   5-Hydroxytryptophol [extracellular] + 2-Oxoglutarate [cytoplasm] + 1.66344 prot_O88909 [cytoplasm] → 5-Hydroxytryptophol [cytoplasm] + 2-Oxoglutarate [extracellular]
   Genes: Slc22a8

1316. Folate Transport by Oat1 (reversible)
   2-Oxoglutarate [extracellular] + Folate [cytoplasm] + Sodium [cytoplasm] + 79.5338 prot_Q8VC69 [cytoplasm] → 2-Oxoglutarate [cytoplasm] + Folate [extracellular] + Sodium [extracellular]
   Genes: Slc22a6

1317. Folate Transport by Oat1
   2-Oxoglutarate [cytoplasm] + Folate [extracellular] + Sodium [extracellular] + 79.5338 prot_Q8VC69 [cytoplasm] → 2-Oxoglutarate [extracellular] + Folate [cytoplasm] + Sodium [cytoplasm]
   Genes: Slc22a6

1318. Transport of Glutarate, Extracellular, Antiport
   2-Oxoglutarate [extracellular] + Glutarate [cytoplasm] + 1.66344 prot_O88909 [cytoplasm] → 2-Oxoglutarate [cytoplasm] + Glutarate [extracellular]
   Genes: Slc22a8

1319. Transport of Glutarate, Extracellular, Antiport (reversible)
   2-Oxoglutarate [cytoplasm] + Glutarate [extracellular] + 1.66344 prot_O88909 [cytoplasm] → 2-Oxoglutarate [extracellular] + Glutarate [cytoplasm]
   Genes: Slc22a8

1320. Transport of Homovanillate by Oat3
   2-Oxoglutarate [extracellular] + Homovanillate [cytoplasm] + 0.33032 prot_O88909 [cytoplasm] → 2-Oxoglutarate [cytoplasm] + Homovanillate [extracellular]
   Genes: Slc22a8

1321. HMR 9624
   2-Oxoglutarate [cytoplasm] + Estrone 3-Sulfate [extracellular] + 0.0383266 prot_A0A3B2WD85 [cytoplasm] → 2-Oxoglutarate [extracellular] + Estrone 3-Sulfate [cytoplasm]
   Genes: Slc22a7

1322. Transport of Kynurenic Acid (reversible)
   2-Oxoglutarate [extracellular] + Kynurenic Acid [cytoplasm] + 29.9018 prot_Q8VC69 [cytoplasm] → 2-Oxoglutarate [cytoplasm] + Kynurenic Acid [extracellular]
   Genes: Slc22a6

1323. Transport of Homovanillate by Oat3 (reversible)
   2-Oxoglutarate [cytoplasm] + Homovanillate [extracellular] + 0.33032 prot_O88909 [cytoplasm] → 2-Oxoglutarate [extracellular] + Homovanillate [cytoplasm]
   Genes: Slc22a8

1324. Transport of Kynurenic Acid (reversible)
   2-Oxoglutarate [extracellular] + Kynurenic Acid [cytoplasm] + 1.66344 prot_O88909 [cytoplasm] → 2-Oxoglutarate [cytoplasm] + Kynurenic Acid [extracellular]
   Genes: Slc22a8

1325. Transport of Kynurenic Acid
   2-Oxoglutarate [cytoplasm] + Kynurenic Acid [extracellular] + 29.9018 prot_Q8VC69 [cytoplasm] → 2-Oxoglutarate [extracellular] + Kynurenic Acid [cytoplasm]
   Genes: Slc22a6

1326. TCDB:2.A.29.2.4 TCDB:2.A.29.16.1
   2-Oxoglutarate [extracellular] + Sodium [extracellular] + 0.128214 prot_Q80XJ6 [cytoplasm] → 2-Oxoglutarate [cytoplasm] + Sodium [cytoplasm]
   Genes: Slc25a19
   MetaNetX MNXR95660

1327. Transport of Kynurenic Acid
   2-Oxoglutarate [cytoplasm] + Kynurenic Acid [extracellular] + 1.66344 prot_O88909 [cytoplasm] → 2-Oxoglutarate [extracellular] + Kynurenic Acid [cytoplasm]
   Genes: Slc22a8

1328. TCDB:2.A.29.2.4 TCDB:2.A.29.16.1
   2-Oxoglutarate [extracellular] + Sodium [extracellular] + 17.2077 prot_B6CI26 [cytoplasm] → 2-Oxoglutarate [cytoplasm] + Sodium [cytoplasm]
   Genes: Slc25a21
   MetaNetX MNXR95660

1329. Major Facilitator(MFS) TCDB:2.A.1.13.1
   2-Oxoglutarate [cytoplasm] + 0.691672 prot_P53986 [cytoplasm] + Pyruvate [extracellular] → 2-Oxoglutarate [extracellular] + Pyruvate [cytoplasm]
   Genes: Slc16a1
   MetaNetX MNXR105995

1330. Major Facilitator(MFS) TCDB:2.A.1.13.1 (reversible)
   2-Oxoglutarate [extracellular] + 0.691672 prot_P53986 [cytoplasm] + Pyruvate [cytoplasm] → 2-Oxoglutarate [cytoplasm] + Pyruvate [extracellular]
   Genes: Slc16a1
   MetaNetX MNXR105995

1331. Major Facilitator(MFS) TCDB:2.A.1.13.1 (reversible)
   Acetate [extracellular] + 2-Oxoglutarate [cytoplasm] + 0.920259 prot_P53986 [cytoplasm] → Acetate [cytoplasm] + 2-Oxoglutarate [extracellular]
   Genes: Slc16a1
   MetaNetX MNXR106003

1332. Acetate reversible transport via proton symport (reversible)
   Acetate [cytoplasm] + Proton [cytoplasm] → Acetate [extracellular] + Proton [extracellular]
   MetaNetX MNXR95429

1333. Acetate reversible transport via proton symport
   Acetate [extracellular] + Proton [extracellular] → Acetate [cytoplasm] + Proton [cytoplasm]
   MetaNetX MNXR95429

1334. Major Facilitator(MFS) TCDB:2.A.1.13.1 (reversible)
   Acetate [cytoplasm] + Acetoacetate [extracellular] + 1.04803 prot_P53986 [cytoplasm] → Acetate [extracellular] + Acetoacetate [cytoplasm]
   Genes: Slc16a1
   MetaNetX MNXR105982

1335. Active transport
   Acetate [extracellular] + Sodium [extracellular] → Acetate [cytoplasm] + Sodium [cytoplasm]
   MetaNetX MNXR95430

1336. Major Facilitator(MFS) TCDB:2.A.1.13.1 (reversible)
   2-Hydroxybutyrate [extracellular] + Acetate [cytoplasm] + 1.04803 prot_P53986 [cytoplasm] → 2-Hydroxybutyrate [cytoplasm] + Acetate [extracellular]
   Genes: Slc16a1
   MetaNetX MNXR143448

1337. 2 hydroxybutyrate cotransport with proton (reversible)
   2-Hydroxybutyrate [cytoplasm] + Proton [cytoplasm] + 2.62292 prot_Q3TMA0 [cytoplasm] → 2-Hydroxybutyrate [extracellular] + Proton [extracellular]
   Genes: Slc16a3
   MetaNetX MNXR141019

1338. 2 hydroxybutyrate cotransport with proton
   2-Hydroxybutyrate [extracellular] + Proton [extracellular] + 2.62292 prot_Q3TMA0 [cytoplasm] → 2-Hydroxybutyrate [cytoplasm] + Proton [cytoplasm]
   Genes: Slc16a3
   MetaNetX MNXR141019

1339. 2 hydroxybutyrate cotransport with proton (reversible)
   2-Hydroxybutyrate [cytoplasm] + Proton [cytoplasm] + 2.42579 prot_O70451 [cytoplasm] → 2-Hydroxybutyrate [extracellular] + Proton [extracellular]
   Genes: Slc16a7
   MetaNetX MNXR141019

1340. 2 hydroxybutyrate cotransport with proton
   2-Hydroxybutyrate [extracellular] + Proton [extracellular] + 2.42579 prot_O70451 [cytoplasm] → 2-Hydroxybutyrate [cytoplasm] + Proton [cytoplasm]
   Genes: Slc16a7
   MetaNetX MNXR141019

1341. 2 hydroxybutyrate cotransport with proton (reversible)
   2-Hydroxybutyrate [cytoplasm] + Proton [cytoplasm] + 1.55007 prot_P53986 [cytoplasm] → 2-Hydroxybutyrate [extracellular] + Proton [extracellular]
   Genes: Slc16a1
   MetaNetX MNXR141019

1342. 2 hydroxybutyrate cotransport with proton
   2-Hydroxybutyrate [extracellular] + Proton [extracellular] + 1.55007 prot_P53986 [cytoplasm] → 2-Hydroxybutyrate [cytoplasm] + Proton [cytoplasm]
   Genes: Slc16a1
   MetaNetX MNXR141019

1343. Major Facilitator(MFS) TCDB:2.A.1.13.1 (reversible)
   2-Hydroxybutyrate [cytoplasm] + Acetoacetate [extracellular] + 1.16513 prot_P53986 [cytoplasm] → 2-Hydroxybutyrate [extracellular] + Acetoacetate [cytoplasm]
   Genes: Slc16a1
   MetaNetX MNXR143446

1344. Major Facilitator(MFS) TCDB:2.A.1.13.1
   2-Hydroxybutyrate [extracellular] + Acetoacetate [cytoplasm] + 1.16513 prot_P53986 [cytoplasm] → 2-Hydroxybutyrate [cytoplasm] + Acetoacetate [extracellular]
   Genes: Slc16a1
   MetaNetX MNXR143446

1345. Major Facilitator(MFS) TCDB:2.A.1.13.1
   2-Hydroxybutyrate [cytoplasm] + 0.691672 prot_P53986 [cytoplasm] + Pyruvate [extracellular] → 2-Hydroxybutyrate [extracellular] + Pyruvate [cytoplasm]
   Genes: Slc16a1
   MetaNetX MNXR143447

1346. Major Facilitator(MFS) TCDB:2.A.1.13.1 (reversible)
   2-Hydroxybutyrate [extracellular] + 0.691672 prot_P53986 [cytoplasm] + Pyruvate [cytoplasm] → 2-Hydroxybutyrate [cytoplasm] + Pyruvate [extracellular]
   Genes: Slc16a1
   MetaNetX MNXR143447

1347. Major Facilitator(MFS) TCDB:2.A.1.13.1
   2-Hydroxybutyrate [cytoplasm] + Acetate [extracellular] + 1.04803 prot_P53986 [cytoplasm] → 2-Hydroxybutyrate [extracellular] + Acetate [cytoplasm]
   Genes: Slc16a1
   MetaNetX MNXR143448

1348. Major Facilitator(MFS) TCDB:2.A.1.13.1 (reversible)
   2-Hydroxybutyrate [extracellular] + Formate [cytoplasm] + 1.55007 prot_P53986 [cytoplasm] → 2-Hydroxybutyrate [cytoplasm] + Formate [extracellular]
   Genes: Slc16a1
   MetaNetX MNXR143449

1349. Major Facilitator(MFS) TCDB:2.A.1.13.1
   2-Hydroxybutyrate [cytoplasm] + Formate [extracellular] + 1.55007 prot_P53986 [cytoplasm] → 2-Hydroxybutyrate [extracellular] + Formate [cytoplasm]
   Genes: Slc16a1
   MetaNetX MNXR143449

1350. Major Facilitator(MFS) TCDB:2.A.1.13.1 (reversible)
   2-Hydroxybutyrate [extracellular] + Propionate [cytoplasm] + 1.55007 prot_P53986 [cytoplasm] → 2-Hydroxybutyrate [cytoplasm] + Propionate [extracellular]
   Genes: Slc16a1
   MetaNetX MNXR143450

1351. Major Facilitator(MFS) TCDB:2.A.1.13.1
   2-Hydroxybutyrate [cytoplasm] + Propionate [extracellular] + 1.55007 prot_P53986 [cytoplasm] → 2-Hydroxybutyrate [extracellular] + Propionate [cytoplasm]
   Genes: Slc16a1
   MetaNetX MNXR143450

1352. Major Facilitator(MFS) TCDB:2.A.1.13.1 (reversible)
   2-Hydroxybutyrate [extracellular] + (S)-Lactate [cytoplasm] + 1.55007 prot_P53986 [cytoplasm] → 2-Hydroxybutyrate [cytoplasm] + (S)-Lactate [extracellular]
   Genes: Slc16a1
   MetaNetX MNXR143451

1353. Major Facilitator(MFS) TCDB:2.A.1.13.1
   2-Hydroxybutyrate [cytoplasm] + (S)-Lactate [extracellular] + 1.55007 prot_P53986 [cytoplasm] → 2-Hydroxybutyrate [extracellular] + (S)-Lactate [cytoplasm]
   Genes: Slc16a1
   MetaNetX MNXR143451

1354. Major Facilitator(MFS) TCDB:2.A.1.13.1 (reversible)
   2-Hydroxybutyrate [extracellular] + Butyrate [cytoplasm] + 1.55007 prot_P53986 [cytoplasm] → 2-Hydroxybutyrate [cytoplasm] + Butyrate [extracellular]
   Genes: Slc16a1
   MetaNetX MNXR143452

1355. Major Facilitator(MFS) TCDB:2.A.1.13.1
   2-Hydroxybutyrate [cytoplasm] + Butyrate [extracellular] + 1.55007 prot_P53986 [cytoplasm] → 2-Hydroxybutyrate [extracellular] + Butyrate [cytoplasm]
   Genes: Slc16a1
   MetaNetX MNXR143452

1356. Major Facilitator(MFS) TCDB:2.A.1.13.1 (reversible)
   2-Hydroxybutyrate [extracellular] + 1.55007 prot_P53986 [cytoplasm] + All-Trans-Retinoate [cytoplasm] → 2-Hydroxybutyrate [cytoplasm] + All-Trans-Retinoate [extracellular]
   Genes: Slc16a1
   MetaNetX MNXR143453

1357. Major Facilitator(MFS) TCDB:2.A.1.13.1
   2-Hydroxybutyrate [cytoplasm] + 1.55007 prot_P53986 [cytoplasm] + All-Trans-Retinoate [extracellular] → 2-Hydroxybutyrate [extracellular] + All-Trans-Retinoate [cytoplasm]
   Genes: Slc16a1
   MetaNetX MNXR143453

1358. Major Facilitator(MFS) TCDB:2.A.1.13.1 (reversible)
   2-Hydroxybutyrate [extracellular] + 2-Oxoglutarate [cytoplasm] + 0.920259 prot_P53986 [cytoplasm] → 2-Hydroxybutyrate [cytoplasm] + 2-Oxoglutarate [extracellular]
   Genes: Slc16a1
   MetaNetX MNXR143454

1359. Major Facilitator(MFS) TCDB:2.A.1.13.1
   2-Hydroxybutyrate [cytoplasm] + 2-Oxoglutarate [extracellular] + 0.920259 prot_P53986 [cytoplasm] → 2-Hydroxybutyrate [extracellular] + 2-Oxoglutarate [cytoplasm]
   Genes: Slc16a1
   MetaNetX MNXR143454

1360. Major Facilitator(MFS) TCDB:2.A.1.13.1 (reversible)
   2-Hydroxybutyrate [extracellular] + (R)-3-Hydroxybutyrate [cytoplasm] + 1.55007 prot_P53986 [cytoplasm] → 2-Hydroxybutyrate [cytoplasm] + (R)-3-Hydroxybutyrate [extracellular]
   Genes: Slc16a1
   MetaNetX MNXR143455

1361. Major Facilitator(MFS) TCDB:2.A.1.13.1
   2-Hydroxybutyrate [cytoplasm] + (R)-3-Hydroxybutyrate [extracellular] + 1.55007 prot_P53986 [cytoplasm] → 2-Hydroxybutyrate [extracellular] + (R)-3-Hydroxybutyrate [cytoplasm]
   Genes: Slc16a1
   MetaNetX MNXR143455

1362. (R)-3-Hydroxybutanoate transport via H+ symport (reversible)
   (R)-3-Hydroxybutyrate [cytoplasm] + Proton [cytoplasm] → (R)-3-Hydroxybutyrate [extracellular] + Proton [extracellular]
   MetaNetX MNXR96249

1363. (R)-3-Hydroxybutanoate transport via H+ symport
   (R)-3-Hydroxybutyrate [extracellular] + Proton [extracellular] → (R)-3-Hydroxybutyrate [cytoplasm] + Proton [cytoplasm]
   MetaNetX MNXR96249

1364. Major Facilitator(MFS) TCDB:2.A.1.13.1
   (R)-3-Hydroxybutyrate [cytoplasm] + 0.691672 prot_P53986 [cytoplasm] + Pyruvate [extracellular] → (R)-3-Hydroxybutyrate [extracellular] + Pyruvate [cytoplasm]
   Genes: Slc16a1
   MetaNetX MNXR106002

1365. Major Facilitator(MFS) TCDB:2.A.1.13.1 (reversible)
   (R)-3-Hydroxybutyrate [extracellular] + 0.691672 prot_P53986 [cytoplasm] + Pyruvate [cytoplasm] → (R)-3-Hydroxybutyrate [cytoplasm] + Pyruvate [extracellular]
   Genes: Slc16a1
   MetaNetX MNXR106002

1366. Major Facilitator(MFS) TCDB:2.A.1.13.1
   2-Oxoglutarate [extracellular] + (R)-3-Hydroxybutyrate [cytoplasm] + 0.920259 prot_P53986 [cytoplasm] → 2-Oxoglutarate [cytoplasm] + (R)-3-Hydroxybutyrate [extracellular]
   Genes: Slc16a1
   MetaNetX MNXR106010

1367. Major Facilitator(MFS) TCDB:2.A.1.13.1 (reversible)
   2-Oxoglutarate [cytoplasm] + Formate [extracellular] + 0.920259 prot_P53986 [cytoplasm] → 2-Oxoglutarate [extracellular] + Formate [cytoplasm]
   Genes: Slc16a1
   MetaNetX MNXR106004

1368. Major Facilitator(MFS) TCDB:2.A.1.13.1
   Acetate [cytoplasm] + 2-Oxoglutarate [extracellular] + 0.920259 prot_P53986 [cytoplasm] → Acetate [extracellular] + 2-Oxoglutarate [cytoplasm]
   Genes: Slc16a1
   MetaNetX MNXR106003

1369. Major Facilitator(MFS) TCDB:2.A.1.13.1
   Acetate [extracellular] + Acetoacetate [cytoplasm] + 1.04803 prot_P53986 [cytoplasm] → Acetate [cytoplasm] + Acetoacetate [extracellular]
   Genes: Slc16a1
   MetaNetX MNXR105982

1370. Major Facilitator(MFS) TCDB:2.A.1.13.1
   Acetate [cytoplasm] + 0.691672 prot_P53986 [cytoplasm] + Pyruvate [extracellular] → Acetate [extracellular] + Pyruvate [cytoplasm]
   Genes: Slc16a1
   MetaNetX MNXR105996

1371. Major Facilitator(MFS) TCDB:2.A.1.13.1 (reversible)
   Acetate [extracellular] + 0.691672 prot_P53986 [cytoplasm] + Pyruvate [cytoplasm] → Acetate [cytoplasm] + Pyruvate [extracellular]
   Genes: Slc16a1
   MetaNetX MNXR105996

1372. Major Facilitator(MFS) TCDB:2.A.1.13.1 (reversible)
   Acetate [cytoplasm] + Formate [extracellular] + 1.04803 prot_P53986 [cytoplasm] → Acetate [extracellular] + Formate [cytoplasm]
   Genes: Slc16a1
   MetaNetX MNXR106012

1373. Major Facilitator(MFS) TCDB:2.A.1.13.1
   Acetate [extracellular] + Formate [cytoplasm] + 1.04803 prot_P53986 [cytoplasm] → Acetate [cytoplasm] + Formate [extracellular]
   Genes: Slc16a1
   MetaNetX MNXR106012

1374. Major Facilitator(MFS) TCDB:2.A.1.13.1 (reversible)
   Acetate [cytoplasm] + Propionate [extracellular] + 1.04803 prot_P53986 [cytoplasm] → Acetate [extracellular] + Propionate [cytoplasm]
   Genes: Slc16a1
   MetaNetX MNXR106013

1375. Major Facilitator(MFS) TCDB:2.A.1.13.1
   Acetate [extracellular] + Propionate [cytoplasm] + 1.04803 prot_P53986 [cytoplasm] → Acetate [cytoplasm] + Propionate [extracellular]
   Genes: Slc16a1
   MetaNetX MNXR106013

1376. Major Facilitator(MFS) TCDB:2.A.1.13.1 (reversible)
   Acetate [cytoplasm] + (S)-Lactate [extracellular] + 1.04803 prot_P53986 [cytoplasm] → Acetate [extracellular] + (S)-Lactate [cytoplasm]
   Genes: Slc16a1
   MetaNetX MNXR106014

1377. Major Facilitator(MFS) TCDB:2.A.1.13.1
   Acetate [extracellular] + (S)-Lactate [cytoplasm] + 1.04803 prot_P53986 [cytoplasm] → Acetate [cytoplasm] + (S)-Lactate [extracellular]
   Genes: Slc16a1
   MetaNetX MNXR106014

1378. Major Facilitator(MFS) TCDB:2.A.1.13.1 (reversible)
   Acetate [cytoplasm] + Butyrate [extracellular] + 1.04803 prot_P53986 [cytoplasm] → Acetate [extracellular] + Butyrate [cytoplasm]
   Genes: Slc16a1
   MetaNetX MNXR106015

1379. Major Facilitator(MFS) TCDB:2.A.1.13.1
   Acetate [extracellular] + Butyrate [cytoplasm] + 1.04803 prot_P53986 [cytoplasm] → Acetate [cytoplasm] + Butyrate [extracellular]
   Genes: Slc16a1
   MetaNetX MNXR106015

1380. Major Facilitator(MFS) TCDB:2.A.1.13.1 (reversible)
   Acetate [cytoplasm] + 1.04803 prot_P53986 [cytoplasm] + All-Trans-Retinoate [extracellular] → Acetate [extracellular] + All-Trans-Retinoate [cytoplasm]
   Genes: Slc16a1
   MetaNetX MNXR106016

1381. Major Facilitator(MFS) TCDB:2.A.1.13.1
   Acetate [extracellular] + 1.04803 prot_P53986 [cytoplasm] + All-Trans-Retinoate [cytoplasm] → Acetate [cytoplasm] + All-Trans-Retinoate [extracellular]
   Genes: Slc16a1
   MetaNetX MNXR106016

1382. Major Facilitator(MFS) TCDB:2.A.1.13.1 (reversible)
   Acetate [cytoplasm] + (R)-3-Hydroxybutyrate [extracellular] + 1.04803 prot_P53986 [cytoplasm] → Acetate [extracellular] + (R)-3-Hydroxybutyrate [cytoplasm]
   Genes: Slc16a1
   MetaNetX MNXR106017

1383. Major Facilitator(MFS) TCDB:2.A.1.13.1
   Acetate [extracellular] + (R)-3-Hydroxybutyrate [cytoplasm] + 1.04803 prot_P53986 [cytoplasm] → Acetate [cytoplasm] + (R)-3-Hydroxybutyrate [extracellular]
   Genes: Slc16a1
   MetaNetX MNXR106017

1384. Major Facilitator(MFS) TCDB:2.A.1.13.1 (reversible)
   2-Oxoglutarate [cytoplasm] + (R)-3-Hydroxybutyrate [extracellular] + 0.920259 prot_P53986 [cytoplasm] → 2-Oxoglutarate [extracellular] + (R)-3-Hydroxybutyrate [cytoplasm]
   Genes: Slc16a1
   MetaNetX MNXR106010

1385. Major Facilitator(MFS) TCDB:2.A.1.13.1
   2-Oxoglutarate [extracellular] + Formate [cytoplasm] + 0.920259 prot_P53986 [cytoplasm] → 2-Oxoglutarate [cytoplasm] + Formate [extracellular]
   Genes: Slc16a1
   MetaNetX MNXR106004

1386. Major Facilitator(MFS) TCDB:2.A.1.13.1 (reversible)
   2-Oxoglutarate [cytoplasm] + Propionate [extracellular] + 0.920259 prot_P53986 [cytoplasm] → 2-Oxoglutarate [extracellular] + Propionate [cytoplasm]
   Genes: Slc16a1
   MetaNetX MNXR106005

1387. Major Facilitator(MFS) TCDB:2.A.1.13.1
   2-Oxoglutarate [extracellular] + Propionate [cytoplasm] + 0.920259 prot_P53986 [cytoplasm] → 2-Oxoglutarate [cytoplasm] + Propionate [extracellular]
   Genes: Slc16a1
   MetaNetX MNXR106005

1388. Major Facilitator(MFS) TCDB:2.A.1.13.1 (reversible)
   Acetoacetate [extracellular] + 2-Oxoglutarate [cytoplasm] + 0.920259 prot_P53986 [cytoplasm] → Acetoacetate [cytoplasm] + 2-Oxoglutarate [extracellular]
   Genes: Slc16a1
   MetaNetX MNXR106006

1389. Acetoacetate transport via proton symport (reversible)
   Acetoacetate [cytoplasm] + Proton [cytoplasm] + 1.16513 prot_P53986 [cytoplasm] → Acetoacetate [extracellular] + Proton [extracellular]
   Genes: Slc16a1
   MetaNetX MNXR95207

1390. Acetoacetate transport via proton symport
   Acetoacetate [extracellular] + Proton [extracellular] + 1.16513 prot_P53986 [cytoplasm] → Acetoacetate [cytoplasm] + Proton [cytoplasm]
   Genes: Slc16a1
   MetaNetX MNXR95207

1391. Acetoacetate transport via proton symport (reversible)
   Acetoacetate [cytoplasm] + Proton [cytoplasm] + 18.8788 prot_O70451 [cytoplasm] → Acetoacetate [extracellular] + Proton [extracellular]
   Genes: Slc16a7
   MetaNetX MNXR95207

1392. Acetoacetate transport via proton symport
   Acetoacetate [extracellular] + Proton [extracellular] + 18.8788 prot_O70451 [cytoplasm] → Acetoacetate [cytoplasm] + Proton [cytoplasm]
   Genes: Slc16a7
   MetaNetX MNXR95207

1393. Major Facilitator(MFS) TCDB:2.A.1.13.1
   Acetoacetate [cytoplasm] + 0.691672 prot_P53986 [cytoplasm] + Pyruvate [extracellular] → Acetoacetate [extracellular] + Pyruvate [cytoplasm]
   Genes: Slc16a1
   MetaNetX MNXR105475

1394. Major Facilitator(MFS) TCDB:2.A.1.13.1 (reversible)
   Acetoacetate [extracellular] + 0.691672 prot_P53986 [cytoplasm] + Pyruvate [cytoplasm] → Acetoacetate [cytoplasm] + Pyruvate [extracellular]
   Genes: Slc16a1
   MetaNetX MNXR105475

1395. Major Facilitator(MFS) TCDB:2.A.1.13.1
   Acetoacetate [cytoplasm] + Formate [extracellular] + 1.16513 prot_P53986 [cytoplasm] → Acetoacetate [extracellular] + Formate [cytoplasm]
   Genes: Slc16a1
   MetaNetX MNXR105983

1396. Major Facilitator(MFS) TCDB:2.A.1.13.1 (reversible)
   Acetoacetate [extracellular] + Formate [cytoplasm] + 1.16513 prot_P53986 [cytoplasm] → Acetoacetate [cytoplasm] + Formate [extracellular]
   Genes: Slc16a1
   MetaNetX MNXR105983

1397. Major Facilitator(MFS) TCDB:2.A.1.13.1
   Acetoacetate [cytoplasm] + Propionate [extracellular] + 1.16513 prot_P53986 [cytoplasm] → Acetoacetate [extracellular] + Propionate [cytoplasm]
   Genes: Slc16a1
   MetaNetX MNXR105984

1398. Major Facilitator(MFS) TCDB:2.A.1.13.1 (reversible)
   Acetoacetate [extracellular] + Propionate [cytoplasm] + 1.16513 prot_P53986 [cytoplasm] → Acetoacetate [cytoplasm] + Propionate [extracellular]
   Genes: Slc16a1
   MetaNetX MNXR105984

1399. Major Facilitator(MFS) TCDB:2.A.1.13.1
   Acetoacetate [cytoplasm] + (S)-Lactate [extracellular] + 1.16513 prot_P53986 [cytoplasm] → Acetoacetate [extracellular] + (S)-Lactate [cytoplasm]
   Genes: Slc16a1
   MetaNetX MNXR105985

1400. Major Facilitator(MFS) TCDB:2.A.1.13.1 (reversible)
   Acetoacetate [extracellular] + (S)-Lactate [cytoplasm] + 1.16513 prot_P53986 [cytoplasm] → Acetoacetate [cytoplasm] + (S)-Lactate [extracellular]
   Genes: Slc16a1
   MetaNetX MNXR105985

1401. Major Facilitator(MFS) TCDB:2.A.1.13.1
   Acetoacetate [cytoplasm] + 1.16513 prot_P53986 [cytoplasm] + All-Trans-Retinoate [extracellular] → Acetoacetate [extracellular] + All-Trans-Retinoate [cytoplasm]
   Genes: Slc16a1
   MetaNetX MNXR105986

1402. Major Facilitator(MFS) TCDB:2.A.1.13.1 (reversible)
   Acetoacetate [extracellular] + 1.16513 prot_P53986 [cytoplasm] + All-Trans-Retinoate [cytoplasm] → Acetoacetate [cytoplasm] + All-Trans-Retinoate [extracellular]
   Genes: Slc16a1
   MetaNetX MNXR105986

1403. Major Facilitator(MFS) TCDB:2.A.1.13.1
   Acetoacetate [cytoplasm] + 2-Oxoglutarate [extracellular] + 0.920259 prot_P53986 [cytoplasm] → Acetoacetate [extracellular] + 2-Oxoglutarate [cytoplasm]
   Genes: Slc16a1
   MetaNetX MNXR106006

1404. Major Facilitator(MFS) TCDB:2.A.1.13.1
   Acetoacetate [extracellular] + Butyrate [cytoplasm] + 1.16513 prot_P53986 [cytoplasm] → Acetoacetate [cytoplasm] + Butyrate [extracellular]
   Genes: Slc16a1
   MetaNetX MNXR106027

1405. Major Facilitator(MFS) TCDB:2.A.1.13.1 (reversible)
   Acetoacetate [cytoplasm] + Butyrate [extracellular] + 1.16513 prot_P53986 [cytoplasm] → Acetoacetate [extracellular] + Butyrate [cytoplasm]
   Genes: Slc16a1
   MetaNetX MNXR106027

1406. Major Facilitator(MFS) TCDB:2.A.1.13.1
   Acetoacetate [extracellular] + (R)-3-Hydroxybutyrate [cytoplasm] + 1.16513 prot_P53986 [cytoplasm] → Acetoacetate [cytoplasm] + (R)-3-Hydroxybutyrate [extracellular]
   Genes: Slc16a1
   MetaNetX MNXR106028

1407. Major Facilitator(MFS) TCDB:2.A.1.13.1 (reversible)
   Acetoacetate [cytoplasm] + (R)-3-Hydroxybutyrate [extracellular] + 1.16513 prot_P53986 [cytoplasm] → Acetoacetate [extracellular] + (R)-3-Hydroxybutyrate [cytoplasm]
   Genes: Slc16a1
   MetaNetX MNXR106028

1408. Major Facilitator(MFS) TCDB:2.A.1.13.1
   (R)-3-Hydroxybutyrate [cytoplasm] + Formate [extracellular] + 3.01039 prot_P53986 [cytoplasm] → (R)-3-Hydroxybutyrate [extracellular] + Formate [cytoplasm]
   Genes: Slc16a1
   MetaNetX MNXR106022

1409. Major Facilitator(MFS) TCDB:2.A.1.13.1 (reversible)
   (R)-3-Hydroxybutyrate [extracellular] + Formate [cytoplasm] + 3.01039 prot_P53986 [cytoplasm] → (R)-3-Hydroxybutyrate [cytoplasm] + Formate [extracellular]
   Genes: Slc16a1
   MetaNetX MNXR106022

1410. Major Facilitator(MFS) TCDB:2.A.1.13.1
   (R)-3-Hydroxybutyrate [cytoplasm] + Propionate [extracellular] + 3.01039 prot_P53986 [cytoplasm] → (R)-3-Hydroxybutyrate [extracellular] + Propionate [cytoplasm]
   Genes: Slc16a1
   MetaNetX MNXR106026

1411. Major Facilitator(MFS) TCDB:2.A.1.13.1 (reversible)
   (R)-3-Hydroxybutyrate [extracellular] + Propionate [cytoplasm] + 3.01039 prot_P53986 [cytoplasm] → (R)-3-Hydroxybutyrate [cytoplasm] + Propionate [extracellular]
   Genes: Slc16a1
   MetaNetX MNXR106026

1412. Major Facilitator(MFS) TCDB:2.A.1.13.1
   (R)-3-Hydroxybutyrate [cytoplasm] + (S)-Lactate [extracellular] + 3.01039 prot_P53986 [cytoplasm] → (R)-3-Hydroxybutyrate [extracellular] + (S)-Lactate [cytoplasm]
   Genes: Slc16a1
   MetaNetX MNXR106031

1413. Major Facilitator(MFS) TCDB:2.A.1.13.1 (reversible)
   (R)-3-Hydroxybutyrate [extracellular] + (S)-Lactate [cytoplasm] + 3.01039 prot_P53986 [cytoplasm] → (R)-3-Hydroxybutyrate [cytoplasm] + (S)-Lactate [extracellular]
   Genes: Slc16a1
   MetaNetX MNXR106031

1414. Major Facilitator(MFS) TCDB:2.A.1.13.1
   (R)-3-Hydroxybutyrate [cytoplasm] + Butyrate [extracellular] + 3.01039 prot_P53986 [cytoplasm] → (R)-3-Hydroxybutyrate [extracellular] + Butyrate [cytoplasm]
   Genes: Slc16a1
   MetaNetX MNXR106033

1415. Major Facilitator(MFS) TCDB:2.A.1.13.1 (reversible)
   (R)-3-Hydroxybutyrate [extracellular] + Butyrate [cytoplasm] + 3.01039 prot_P53986 [cytoplasm] → (R)-3-Hydroxybutyrate [cytoplasm] + Butyrate [extracellular]
   Genes: Slc16a1
   MetaNetX MNXR106033

1416. Major Facilitator(MFS) TCDB:2.A.1.13.1
   (R)-3-Hydroxybutyrate [cytoplasm] + 3.01039 prot_P53986 [cytoplasm] + All-Trans-Retinoate [extracellular] → (R)-3-Hydroxybutyrate [extracellular] + All-Trans-Retinoate [cytoplasm]
   Genes: Slc16a1
   MetaNetX MNXR106034

Subsystem: Transport, extracellular